Pyrimidine metabolism in Brachyspira murdochii (strain ATCC 51284 / DSM 12563 / 56-150)
Subsystem of Path2Models BMID000000140436, a genome-scale metabolic model of Brachyspira murdochii (strain ATCC 51284 / DSM 12563 / 56-150). It holds 62 reactions and 60 genes.
The model assigns no subsystems; reactions are grouped by the KEGG pathway of their KEGG reaction, so a group may be only a fragment of its pathway. Arrows are two-way because the pipeline did not curate directions.

1. ATP:UMP phosphotransferase, EC 2.7.4.14, 2.7.4.22, 2.7.4.25, 2.7.4.4
   UDP + ADP ⇌ ATP + UMP(2-)  (intracellular)
   Genes: Bmur_2844 or Bmur_0695 or MetaCyc_GHIV_577_MONOMER or MetaCyc_GHIV_667_MONOMER or MetaCyc_GHIV_704_MONOMER or MetaCyc_GHIV_2886_MONOMER
   KEGG R00158

2. UMP:diphosphate phospho-alpha-D-ribosyltransferase, EC 2.4.2.9
   uracil + 5-phosphoribosyl diphosphate ⇌ diphosphate(3-) + UMP(2-)  (intracellular)
   Genes: Bmur_1935 or MetaCyc_GHIV_1966_MONOMER
   KEGG R00966

3. UTP:RNA uridylyltransferase, EC 2.7.7.48, 2.7.7.52, 2.7.7.6
   diphosphate(3-) + A 3'-phosphopolynucleotide ⇌ UTP (3-) + A 3'-phosphopolynucleotide  (intracellular)
   Genes: Bmur_1862 or Bmur_1958 or Bmur_1959
   KEGG R00443

4. polyribonucleotide:phosphate uridylyltransferase, EC 2.7.7.8
   UDP + A 3'-phosphopolynucleotide ⇌ A 3'-phosphopolynucleotide + phosphate  (intracellular)
   Genes: Bmur_0635
   KEGG R00438

5. CTP:RNA cytidylyltransferase (DNA-directed), EC 2.7.7.48, 2.7.7.6
   A 3'-phosphopolynucleotide + CTP(3-) ⇌ diphosphate(3-) + A 3'-phosphopolynucleotide  (intracellular)
   Genes: Bmur_1862 or Bmur_1958 or Bmur_1959
   KEGG R00442

6. polyribonucleotide:phosphate cytidylyltransferase, EC 2.7.7.8
   CDP + A 3'-phosphopolynucleotide ⇌ A 3'-phosphopolynucleotide + phosphate  (intracellular)
   Genes: Bmur_0635
   KEGG R00440

7. Deoxycytidine triphosphate:DNA deoxynucleotidyltransferase (DNA-directed), EC 2.7.7.7
   diphosphate(3-) + DNA ⇌ dCTP(3-) + DNA  (intracellular)
   Genes: Bmur_0036 or Bmur_0937 or Bmur_1175 or Bmur_2001 or Bmur_2247 or Bmur_2534
   KEGG R00377

8. dCTP aminohydrolase, EC 3.5.4.13, 3.5.4.14
   H(+) + H2O + dCTP(3-) ⇌ NH4(+) + dUTP(3-)  (intracellular)
   Genes: Bmur_2241 or MetaCyc_GHIV_2275_MONOMER
   KEGG R02325

9. dUTP nucleotidohydrolase, EC 3.6.1.19, 3.6.1.23
   H2O + dUTP(3-) ⇌ H(+) + diphosphate(3-) + dUMP  (intracellular)
   Genes: Bmur_0147 or Bmur_2228 or MetaCyc_GHIV_150_MONOMER
   KEGG R02100

10. ATP:dUMP phosphotransferase, EC 2.7.4.14, 2.7.4.22, 2.7.4.25, 2.7.4.4, 2.7.4.9, 2.7.4.-
   dUDP + ADP ⇌ dUMP + ATP  (intracellular)
   Genes: Bmur_1788
   KEGG R02098

11. ATP:deoxyuridine 5'-phosphotransferase, EC 2.7.1.21, 2.7.1.76
   H(+) + dUMP + ADP ⇌ ATP + 2'-deoxyuridine  (intracellular)
   Genes: Bmur_1364 or MetaCyc_GHIV_1384_MONOMER
   KEGG R02099

12. deoxyuridine:orthophosphate 2-deoxy-D-ribosyltransferase, EC 2.4.2.1, 2.4.2.2, 2.4.2.23, 2.4.2.4
   2'-deoxyuridine + phosphate ⇌ uracil + 2-deoxy-alpha-D-ribose 1-phosphate(2-)  (intracellular)
   Genes: Bmur_0295
   KEGG R02484

13. thymidine:phosphate deoxy-alpha-D-ribosyltransferase, EC 2.4.2.2, 2.4.2.4
   thymidine + phosphate ⇌ thymine + 2-deoxy-alpha-D-ribose 1-phosphate(2-)  (intracellular)
   KEGG R01570

14. 5,6-Dihydrothymine:NADP+ oxidoreductase, EC 1.3.1.2
   H(+) + thymine + NADPH ⇌ NADP(+) + 5,6-dihydrothymine  (intracellular)
   KEGG R01415

15. 5,6-Dihydrothymine amidohydrolase, EC 3.5.2.2
   H2O + 5,6-dihydrothymine ⇌ H(+) + 3-ureido-isobutyrate  (intracellular)
   Genes: Bmur_0331 or MetaCyc_GHIV_337_MONOMER
   KEGG R03055

16. NADPH:oxidized-thioredoxin oxidoreductase, EC 1.6.4.5, 1.8.1.9
   H(+) + thioredoxin disulfide + NADPH ⇌ thioredoxin + NADP(+)  (intracellular)
   Genes: Bmur_1082 or Bmur_2721 or Bmur_2749 or MetaCyc_GHIV_1100_MONOMER
   KEGG R02016

17. 5,6-Dihydrouracil:NADP+ oxidoreductase, EC 1.3.1.1, 1.3.1.2
   H(+) + uracil + NADPH ⇌ NADP(+) + 5,6-dihydrouracil  (intracellular)
   KEGG R00978

18. 5,6-Dihydrouracil amidohydrolase, EC 3.5.2.2
   H2O + 5,6-dihydrouracil ⇌ H(+) + N-carbamoyl-beta-alaninate  (intracellular)
   Genes: Bmur_0331 or MetaCyc_GHIV_337_MONOMER
   KEGG R02269

19. N-Carbamoyl-beta-alanine amidohydrolase, EC 3.5.1.6
   2 H(+) + H2O + N-carbamoyl-beta-alaninate ⇌ CO(2) + beta-alanine zwitterion + NH4(+)  (intracellular)
   KEGG R00905

20. orotidine-5'-phosphate carboxy-lyase (UMP-forming), EC 4.1.1.23
   H(+) + orotidine 5'-phosphate(3-) ⇌ CO(2) + UMP(2-)  (intracellular)
   Genes: Bmur_2403 or MetaCyc_GHIV_2440_MONOMER
   KEGG R00965

21. Uridine triphosphate pyrophosphohydrolase, EC 3.1.3.31, 3.1.4.1, 3.6.1.19, 3.6.1.23, 3.6.1.8, 3.6.1.9
   H(+) + diphosphate(3-) + UMP(2-) ⇌ UTP (3-) + H2O  (intracellular)
   Genes: Bmur_2228
   KEGG R00662

22. CTP aminohydrolase, EC 3.5.4.13
   H(+) + H2O + CTP(3-) ⇌ UTP (3-) + NH4(+)  (intracellular)
   Genes: Bmur_2241
   KEGG R00568

23. UTP:ammonia ligase (ADP-forming), EC 6.3.4.2
   2 H(+) + CTP(3-) + ADP + phosphate ⇌ UTP (3-) + NH4(+) + ATP  (intracellular)
   Genes: Bmur_2240
   KEGG R00571

24. Cytosine aminohydrolase, EC 3.5.4.1
   H(+) + H2O + cytosine ⇌ NH4(+) + uracil  (intracellular)
   KEGG R00974

25. Deoxycytidine aminohydrolase, EC 3.5.4.14, 3.5.4.5
   H(+) + H2O + 2'-deoxycytidine ⇌ NH4(+) + 2'-deoxyuridine  (intracellular)
   KEGG R02485

26. Cytidine aminohydrolase, EC 3.5.4.5
   H(+) + H2O + cytidine ⇌ NH4(+) + uridine  (intracellular)
   KEGG R01878

27. Uridine:phosphate alpha-D-ribosyltransferase, EC 2.4.2.2, 2.4.2.3
   uridine + phosphate ⇌ uracil + alpha-D-ribose 1-phosphate(2-)  (intracellular)
   Genes: Bmur_0962 or Bmur_0963
   KEGG R01876

28. Cytidine:orthophosphate alpha-D-ribosyltransferase, EC 2.4.2.2
   cytidine + phosphate ⇌ alpha-D-ribose 1-phosphate(2-) + cytosine  (intracellular)
   Genes: Bmur_2117
   KEGG R02296

29. Cytidine ribohydrolase, EC 3.2.2.1, 3.2.2.3, 3.2.2.8
   H2O + cytidine ⇌ beta-D-ribose + cytosine  (intracellular)
   Genes: Bmur_2117
   KEGG R02137

30. uracil hydro-lyase (adding D-ribose 5-phosphate;pseudouridine-5'-phosphate-forming), EC 3.2.-.-, 4.2.1.70
   H2O + pseudouridine 5'-phosphate(2-) ⇌ uracil + D-ribose 5-phosphate  (intracellular)
   Genes: Bmur_0662
   KEGG R01055

31. GTP:uridine 5'-phosphotransferase, EC 2.7.1.48
   H(+) + uridine + GTP ⇌ H(+) + GDP(2-) + UMP(2-)  (intracellular)
   KEGG R00968

32. GTP:cytidine 5'-phosphotransferase, EC 2.7.1.-, 2.7.1.48
   H(+) + cytidine + GTP ⇌ H(+) + GDP(2-) + CMP  (intracellular)
   KEGG R00517

33. UDP phosphohydrolase, EC 3.1.3.31, 3.6.1.15, 3.6.1.22, 3.6.1.42, 3.6.1.5, 3.6.1.6, 3.6.1.9, 3.6.4.9
   UDP + H2O ⇌ H(+) + UMP(2-) + phosphate  (intracellular)
   KEGG R00155

34. ATP:uridine 5'-phosphotransferase, EC 2.7.1.48
   H(+) + ADP + UMP(2-) ⇌ uridine + ATP  (intracellular)
   KEGG R00964

35. UTP:L-glutamine amido-ligase (ADP-forming), EC 6.3.4.2
   2 H(+) + CTP(3-) + ADP + L-glutamate + phosphate ⇌ UTP (3-) + H2O + ATP + L-glutamine zwitterion  (intracellular)
   Genes: Bmur_2240 or MetaCyc_GHIV_2274_MONOMER
   KEGG R00573

36. hydrogen-carbonate:L-glutamine amido-ligase (ADP-forming, carbamate-phosphorylating), EC 6.3.5.5
   H2O + 2 ATP + L-glutamine zwitterion + bicarbonate ⇌ 2 H(+) + carbamoyl phosphate(2-) + 2 ADP + L-glutamate + phosphate  (intracellular)
   Genes: Bmur_2483 or Bmur_2484 or MetaCyc_GHIV_2520_MONOMER or MetaCyc_GHIV_2521_MONOMER
   KEGG R00575

37. carbamoyl-phosphate:L-aspartate carbamoyltransferase, EC 2.1.3.2
   H(+) + N-carbamoyl-L-aspartate(2-) + phosphate ⇌ carbamoyl phosphate(2-) + L-aspartate(1-)  (intracellular)
   Genes: Bmur_2603 or MetaCyc_GHIV_2641_MONOMER
   KEGG R01397

38. UTP phosphohydrolase, EC 3.1.3.31, 3.1.3.8, 3.6.1.15, 3.6.1.28, 3.6.1.3, 3.6.1.39, 3.6.1.5, 3.6.1.6, 3.6.1.9, 3.6.3.44, 3.6.4.1, 3.6.4.12, 3.6.4.13, 3.6.4.2, 3.6.4.8, 3.6.4.9
   H(+) + H(+) + UDP + phosphate ⇌ UTP (3-) + H2O  (intracellular)
   KEGG R00159

39. ATP:UDP phosphotransferase, EC 2.7.4.6
   H(+) + UDP + ATP ⇌ UTP (3-) + ADP  (intracellular)
   KEGG R00156

40. 2'-Deoxyuridine 5'-diphosphate:oxidized-thioredoxin 2'-oxidoreductase, EC 1.17.4.1
   thioredoxin + UDP ⇌ thioredoxin disulfide + H2O + dUDP  (intracellular)
   Genes: Bmur_2704 or Bmur_2705 or MetaCyc_GHIV_2747_MONOMER or MetaCyc_GHIV_2746_MONOMER
   KEGG R02018

41. ATP:dUDP phosphotransferase, EC 2.7.4.6
   H(+) + ATP + dUDP ⇌ dUTP(3-) + ADP  (intracellular)
   KEGG R02331

42. 2'-Deoxycytidine diphosphate:oxidized-thioredoxin 2'-oxidoreductase, EC 1.17.4.1
   thioredoxin + CDP ⇌ thioredoxin disulfide + H2O + dCDP  (intracellular)
   Genes: Bmur_2704 or Bmur_2705 or MetaCyc_GHIV_2747_MONOMER
   KEGG R02024

43. ATP:dCMP phosphotransferase, EC 2.7.4.14, 2.7.4.25, 2.7.4.-
   dCDP + ADP ⇌ dCMP(2-) + ATP  (intracellular)
   Genes: Bmur_0695 or MetaCyc_GHIV_577_MONOMER or MetaCyc_GHIV_667_MONOMER or MetaCyc_GHIV_704_MONOMER
   KEGG R01665

44. dCDP nucleotidohydrolase, EC 3.6.1.12, 3.6.1.15, 3.6.1.19, 3.6.1.6, 3.6.1.9
   H2O + dCDP ⇌ H(+) + dCMP(2-) + phosphate  (intracellular)
   Genes: Bmur_0695
   KEGG R01667

45. ATP:dCDP phosphotransferase, EC 2.7.4.6
   H(+) + ATP + dCDP ⇌ dCTP(3-) + ADP  (intracellular)
   KEGG R02326

46. 5,10-Methylenetetrahydrofolate:dUMP C-methyltransferase, EC 2.1.1.45
   (6R)-5,10-methylenetetrahydrofolate + dUMP ⇌ dTMP + dihydrofolate(2-)  (intracellular)
   Genes: Bmur_0165 or MetaCyc_GHIV_168_MONOMER
   KEGG R02101

47. ATP:dTMP phosphotransferase, EC 2.7.4.12, 2.7.4.9
   dTDP + ADP ⇌ dTMP + ATP  (intracellular)
   Genes: Bmur_1788 or MetaCyc_GHIV_1817_MONOMER
   KEGG R02094

48. ATP:thymidine 5'-phosphotransferase, EC 2.7.1.21
   H(+) + dTMP + ADP ⇌ ATP + thymidine  (intracellular)
   Genes: Bmur_1364 or MetaCyc_GHIV_1384_MONOMER
   KEGG R01567

49. deoxythymidine triphosphate:DNA deoxynucleotidyltransferase (DNA-directed), EC 2.7.7.7
   diphosphate(3-) + DNA ⇌ dTTP(3-) + DNA  (intracellular)
   Genes: Bmur_0036 or Bmur_0937 or Bmur_1175 or Bmur_2001 or Bmur_2247 or Bmur_2534
   KEGG R00378

50. ATP:dTDP phosphotransferase, EC 2.7.4.6
   H(+) + dTDP + ATP ⇌ dTTP(3-) + ADP  (intracellular)
   KEGG R02093

51. Orotidine-5'-phosphate:diphosphate phospho-alpha-D-ribosyl-transferase, EC 2.4.2.10
   orotate + 5-phosphoribosyl diphosphate ⇌ diphosphate(3-) + orotidine 5'-phosphate(3-)  (intracellular)
   Genes: MetaCyc_GHIV_2440_MONOMER
   KEGG R01870

52. (S)-dihydroorotate:fumarate oxidoreductase, EC 1.3.98.1
   orotate + succinate(2-) ⇌ (S)-dihydroorotate + fumarate(2-)  (intracellular)
   Genes: Bmur_2402 or MetaCyc_GHIV_2439_MONOMER
   KEGG R01867

53. (S)-dihydroorotate amidohydrolase, EC 3.5.2.3
   H2O + (S)-dihydroorotate ⇌ H(+) + N-carbamoyl-L-aspartate(2-)  (intracellular)
   Genes: Bmur_2602 or MetaCyc_GHIV_2640_MONOMER
   KEGG R01993

54. (S)-dihydroorotate:quinone oxidoreductase, EC 1.3.5.2
   orotate + a quinol ⇌ a quinone + (S)-dihydroorotate  (intracellular)
   Genes: Bmur_2402
   KEGG R01868

55. (S)-dihydroorotate:NAD+ oxidoreductase, EC 1.3.1.14, 1.3.3.2, 1.3.99.11
   H(+) + NADH(2-) + orotate ⇌ (S)-dihydroorotate + NAD(+)  (intracellular)
   Genes: Bmur_2402 or MetaCyc_GHIV_2438_MONOMER or MetaCyc_GHIV_2439_MONOMER
   KEGG R01869

56. 2',3'-Cyclic UMP 3'-nucleotidohydrolase, EC 3.1.4.16
   H2O + 2',3'-cyclic UMP ⇌ H(+) + 3'-UMP  (intracellular)
   Genes: Bmur_2752
   KEGG R03538

57. 2',3'-Cyclic CMP 3'-nucleotidohydrolase, EC 3.1.4.16
   H2O + 2',3'-cyclic CMP ⇌ H(+) + 3'-CMP  (intracellular)
   Genes: Bmur_2752
   KEGG R03929

58. ATP:cytidine 5'-phosphotransferase, EC 2.7.1.-, 2.7.1.48, 2.7.1.76
   H(+) + CMP + ADP ⇌ ATP + cytidine  (intracellular)
   KEGG R00513

59. ATP:CMP phosphotransferase, EC 2.7.4.14, 2.7.4.25, 2.7.4.3
   CDP + ADP ⇌ ATP + CMP  (intracellular)
   Genes: Bmur_0695 or MetaCyc_GHIV_577_MONOMER or MetaCyc_GHIV_667_MONOMER or MetaCyc_GHIV_704_MONOMER
   KEGG R00512

60. CTP phosphohydrolase, EC 3.1.3.2, 3.1.3.8, 3.1.4.16, 3.1.4.37, 3.6.1.15, 3.6.1.28, 3.6.1.3, 3.6.1.5, 3.6.1.6, 3.6.1.9, 3.6.3.44, 3.6.4.1, 3.6.4.12, 3.6.4.13, 3.6.4.2, 3.6.4.8, 3.6.4.9
   H2O + CTP(3-) ⇌ H(+) + CDP + phosphate  (intracellular)
   KEGG R00569

61. CDP phosphohydrolase, EC 3.1.3.2, 3.1.3.31, 3.1.4.16, 3.1.4.37, 3.6.1.15, 3.6.1.5, 3.6.1.6, 3.6.1.9, 3.6.4.9
   H2O + CDP ⇌ H(+) + CMP + phosphate  (intracellular)
   KEGG R00514

62. ATP:CDP phosphotransferase, EC 2.7.4.3, 2.7.4.6
   H(+) + CDP + ATP ⇌ CTP(3-) + ADP  (intracellular)
   KEGG R00570